Phosphatidylethanolamine Biosynthesis PE(22:5(4Z,7Z,10Z,13Z,16Z)/20:4(5Z,8Z,11Z,14Z)) (PW168789)

Organism: Rattus norvegicus
Category: Metabolic
Propagated by homology from PW016640

Description:
Phosphatidylethanolamines (PE) are a class of phospholipids that incorporate a phosphoric acid headgroup into a diacylglycerol backbone. They are the second most abundant phospholipid in eukaryotic cell membranes, and contrary to phosphatidylcholine, it is concentrated with phosphatidylserine in the cell membrane's inner leaflet. In Homo sapiens, there exist two phosphatidylethanolamine biosynthesis pathways. In the visualization, all enzymes that are dark green in colour are membrane-localized. The first pathway synthesizes phosphatidylethanolamine from ethanolamine via the Kennedy pathway. First, the cytosol-localized enzyme choline/ethanolamine kinase catalyzes the conversion of choline into phosphocholine. Second, choline-phosphate cytidylyltransferase, localized to the endoplasmic reticulum membrane, catalyzes the conversion of phosphocholine to CDP-choline. Last, choline/ethanolaminephosphotransferase catalyzes phosphatidylcholine biosynthesis from CDP-choline. It requires either magnesium or manganese ions as cofactors. Phosphatidylethanolamine is also synthesized from phosphatidylserine at the mitochondrial inner membrane by phosphatidylserine decarboxylase. Phosphatidylserine, itself, is synthesized using a base-exchange reaction with phosphatidylcholine. This reaction is catalyzed by phosphatidylserine synthase which is located in the endoplasmic reticulum membrane.

Reactions among these elements:
1. Ethanolamine + Adenosine triphosphate => O-Phosphoethanolamine + Adenosine diphosphate + Hydrogen Ion; enzyme: Choline/ethanolamine kinase (Chka)
2. CDP-ethanolamine + DG(22:5(4Z,7Z,10Z,13Z,16Z)/20:4(5Z,8Z,11Z,14Z)/0:0) => Cytidine monophosphate + PE(22:5(4Z,7Z,10Z,13Z,16Z)/20:4(5Z,8Z,11Z,14Z)); enzyme: Choline/ethanolaminephosphotransferase
3. PC(22:5(4Z,7Z,10Z,13Z,16Z)/20:4(5Z,8Z,11Z,14Z)) + L-Serine => Choline + PS(22:5(4Z,7Z,10Z,13Z,16Z)/20:4(5Z,8Z,11Z,14Z)); enzyme: Phosphatidylserine synthase
4. PS(22:5(4Z,7Z,10Z,13Z,16Z)/20:4(5Z,8Z,11Z,14Z)) => PE(22:5(4Z,7Z,10Z,13Z,16Z)/20:4(5Z,8Z,11Z,14Z)) + Carbon dioxide; enzyme: Phosphatidylserine decarboxylase

Proteins:
Choline/ethanolamine kinase; Choline-phosphate cytidylyltransferase B; PhosphatidylSerine SYnthase; Choline/EthanolaminePhosphoTransferase

Genes in the diagram:
Etnk2, Pcyt1b, Ptdss1, Pisd, Selenoi

Metabolites:
Adenosine diphosphate; Adenosine triphosphate; Carbon dioxide; CDP-ethanolamine; Choline; Cytidine monophosphate; Cytidine triphosphate; DG(22:5(4Z,7Z,10Z,13Z,16Z)/20:4(5Z,8Z,11Z,14Z)/0:0); Ethanolamine; Hydrogen Ion; L-Serine; O-Phosphoethanolamine; PC(22:5(4Z,7Z,10Z,13Z,16Z)/20:4(5Z,8Z,11Z,14Z)); PE(22:5(4Z,7Z,10Z,13Z,16Z)/20:4(5Z,8Z,11Z,14Z)); Phosphatidylcholine; PS(22:5(4Z,7Z,10Z,13Z,16Z)/20:4(5Z,8Z,11Z,14Z)); Pyrophosphate